A KEGG organism pathway
Organism: Pantoea sp. SO10 (Prokaryotes > Bacteria > Enterobacteria > Pantoea)
Genes are placed on KEGG's reference pathway by orthology. The organism may not use every step.

Reaction sequence 1 (genes listed for only part of it):
Step 1: Pyruvate => (R)-2-Methylmalate. Reaction R07399. No gene is listed for this step.
Step 2: (R)-2-Methylmalate <=> 2-Methylmaleate. (R)-2-Methylmalate <=> 2-Methylmaleate + H2O (R03896, EC 4.2.1.35). Catalysed by 3-isopropylmalate/(R)-2-methylmalate dehydratase large subunit: leuC (FCN45_03325), leuC (FCN45_22485); 3-isopropylmalate/(R)-2-methylmalate dehydratase small subunit: leuD (FCN45_03320), leuD (FCN45_22490).
Step 3: 2-Methylmaleate <=> D-erythro-3-Methylmalate. 2-Methylmaleate + H2O <=> D-erythro-3-Methylmalate (R03898, EC 4.2.1.35). Catalysed by 3-isopropylmalate/(R)-2-methylmalate dehydratase large subunit: leuC; 3-isopropylmalate/(R)-2-methylmalate dehydratase small subunit: leuD.
Step 4: D-erythro-3-Methylmalate <=> 2-Oxobutanoate. 2-Oxobutanoate + CO2 + NADH + H+ <=> D-erythro-3-Methylmalate + NAD+ (R00994, EC 1.1.1.85). Catalysed by 3-isopropylmalate dehydrogenase: leuB (FCN45_03330).

Further reactions:
* Pyruvate => Parapyruvate. Parapyruvate <=> 2 Pyruvate (R00008, EC 4.1.3.17). Catalysed by 4-hydroxy-4-methyl-2-oxoglutarate aldolase: ligK (FCN45_11145), FCN45_23485.
* Pyruvate => (S)-2-Acetolactate. (S)-2-Acetolactate + CO2 <=> 2 Pyruvate (R00226, EC 2.2.1.6). Catalysed by acetolactate synthase I/II/III large subunit: ilvI (FCN45_03345), FCN45_18650, alsS (FCN45_21550); acetolactate synthase I/III small subunit: ilvN (FCN45_03350); acetolactate synthase II small subunit: ilvM (FCN45_18645).
* (S)-2-Acetolactate => (R)-Acetoin. (S)-2-Acetolactate <=> (R)-Acetoin + CO2 (R02948, EC 4.1.1.5). Catalysed by acetolactate decarboxylase: budA (FCN45_21555).
* Itaconate <=> Itaconyl-CoA. ATP + Itaconate + CoA <=> ADP + Orthophosphate + Itaconyl-CoA (R02404, EC 6.2.1.5). Catalysed by succinyl-CoA synthetase alpha subunit: sucD (FCN45_05870); succinyl-CoA synthetase beta subunit: sucC (FCN45_05865).

Name of this pathway: C5-Branched dibasic acid metabolism - Pantoea sp. SO10
KEGG pathway pans00660
Class: Metabolism > Carbohydrate metabolism
